Glutathione metabolism in Bacillus cereus VD014
Subsystem of AGORA2 Bacillus cereus VD014, a genome-scale metabolic model of Bacillus cereus VD014, version 2.01. It holds 9 reactions and 15 genes.

1. Alanyl Aminopeptidase (Cys-Gly) (AMPTASECG), EC 3.4.11.1, 3.4.11.2, 3.4.11.23, 3.4.13.-, 3.4.13.18
   L-cysteinylglycine + H2O → L-cysteine + Glycine  (cytosol)
   Genes: (WP_000256352.1 or IIA_RS07210 or IIA_RS25660 or IIA_RS00280) or IIA_RS23615 or (IIA_RS18270 or IIA_RS19930) or IIA_RS11415

2. Gamma-Glutamylcysteine Synthetase (GLUCYS), EC 6.3.2.2
   ATP + L-cysteine + L-glutamate → ADP + gamma-L-Glutamyl-L-cysteine + H+ + phosphate  (cytosol)

3. Glutathione Synthetase (GTHS), EC 6.3.2.3
   ATP + gamma-L-Glutamyl-L-cysteine + Glycine → ADP + Reduced glutathione + H+ + phosphate  (cytosol)

4. glutathione:NADP+ oxidoreductase (CoA-acylating) (GLTNOR)
   CoA + Reduced glutathione + NADP+ ⇌ CoA-glutathione + NADPH  (cytosol)
   Genes: IIA_RS03365 or WP_000488697.1

5. Glutathione: 15-HPETE oxidoreductase (GOR)
   15(S)-HPETE(1-) + 2 Reduced glutathione ⇌ Oxidized glutathione + H2O + (15S)-15-Hydroxy-5,8,11-cis-13-trans-eicosatetraenoate  (cytosol)
   Genes: WP_000219442.1

6. Glutathione Peroxidase (GTHP), EC 1.11.1.9
   2 Reduced glutathione + Hydrogen peroxide → Oxidized glutathione + 2 H2O  (cytosol)
   Genes: WP_000219442.1 or WP_000219442.1

7. 5-Oxoproline Amidohydrolase (ATP-Hydrolysing) (Ir) (OPAHir), EC 3.5.2.9
   5-oxoprolinate + ATP + 2 H2O → ADP + L-glutamate + H+ + phosphate  (cytosol)
   Genes: WP_001209827.1 or IIA_RS25735

8. Gamma-glutamyltransferase (GGTA), EC 2.3.2.2
   L-cysteinylglycine + L-glutamate → Reduced glutathione + H2O  (cytosol)

9. trypanothione:hydroperoxide oxidoreductase (TPTHOR)
   N1,N8-Bis(glutathionyl)spermidine + Hydroperoxide ⇌ H2O + ROH + Trypanothione disulfide  (cytosol)
   Genes: WP_000924420.1 or WP_000633710.1